SRR9206185.asm1 (Gibbons-Lab/2021_microbiome_course_data): Transport, ABC system
Organism: an organism or community that the file does not name
7 reactions and 6 genes.
The model file names no subsystems; reactions are grouped by the subsystem or pathway that their identifiers have in BiGG, VMH, KEGG or MetaCyc, so a group may be only a fragment of its pathway.

- 4-Aminobutanoate [periplasm] + ATP [cytosol] + H2O [cytosol] => 4-Aminobutanoate [cytosol] + ADP [cytosol] + H+ [cytosol] + Phosphate [cytosol]. GABA transport via ABC system  periplasm, encoded by k141_10_27.
- L-alanine-L-glutamate [periplasm] + ATP [cytosol] + H2O [cytosol] => L-alanine-L-glutamate [cytosol] + ADP [cytosol] + H+ [cytosol] + Phosphate [cytosol]. L Alaninylglutamate  LalaLglu  transport via ABC system  periplasm, encoded by k141_54_208.
- ATP [cytosol] + L-Carnosine [periplasm] + H2O [cytosol] => ADP [cytosol] + L-Carnosine [cytosol] + H+ [cytosol] + Phosphate [cytosol]. Carnosine transport via ABC system  periplasm, encoded by k141_54_208.
- ATP [cytosol] + H2O [cytosol] + Phenylacetaldehyde [periplasm] => ADP [cytosol] + H+ [cytosol] + Phenylacetaldehyde [cytosol] + Phosphate [cytosol]. Phenylacetaldehyde transport via ABC system  periplasm, encoded by k141_156_32.
- ATP [cytosol] + H2O [cytosol] + Phenethylamine [periplasm] => ADP [cytosol] + H+ [cytosol] + Phenethylamine [cytosol] + Phosphate [cytosol]. Phenyl ethylamine transport via ABC system  periplasm, encoded by k141_156_32.
- ATP [cytosol] + H2O [cytosol] + Siroheme [periplasm] => ADP [cytosol] + H+ [cytosol] + Phosphate [cytosol] + Siroheme [cytosol]. Siroheme transport via ABC system  periplasm to cytosol, encoded by k141_149_156 and k141_2_86.
- ATP [cytosol] + H2O [cytosol] + Urea [periplasm] => ADP [cytosol] + H+ [cytosol] + Phosphate [cytosol] + Urea [cytosol]. Urea transport via ABC system (periplasm), encoded by k141_2_33.